# Biosynthesis of cofactors - Salmonella enterica subsp. enterica serovar Enteritidis EC20090332 (part 1 of 2)
KEGG pathway senv01240
Organism: Salmonella enterica subsp. enterica serovar Enteritidis EC20090332 (Prokaryotes > Bacteria > Enterobacteria > Salmonella)
The steps and any description are KEGG's general ones. This genome's genes are matched to them by orthology.
Class: Pathway map

[Heme biosynthesis, plants and bacteria, glutamate => heme (module M00121, complete in this genome)]
(1) L-Glutamate => L-Glutamyl-tRNA(Glu). tRNA(Glu) + L-Glutamate + ATP <=> L-Glutamyl-tRNA(Glu) + Diphosphate + AMP (R05578, EC 6.1.1.17). Catalysed by glutamyl-tRNA synthetase: gltX (AU39_12160).
(2) L-Glutamyl-tRNA(Glu) => (S)-4-Amino-5-oxopentanoate. L-Glutamyl-tRNA(Glu) + NADPH + H+ <=> (S)-4-Amino-5-oxopentanoate + tRNA(Glu) + NADP+ (R04109, EC 1.2.1.70). Catalysed by glutamyl-tRNA reductase: hemA (AU39_06470).
(3) (S)-4-Amino-5-oxopentanoate => 5-Aminolevulinate. 5-Aminolevulinate <=> (S)-4-Amino-5-oxopentanoate (R02272, EC 5.4.3.8). Catalysed by glutamate-1-semialdehyde 2,1-aminomutase: AU39_01030.
(4) 5-Aminolevulinate => Porphobilinogen. 2 5-Aminolevulinate <=> Porphobilinogen + 2 H2O (R00036, EC 4.2.1.24). Catalysed by porphobilinogen synthase: AU39_01795.
(5) Porphobilinogen => Hydroxymethylbilane. 4 Porphobilinogen + H2O <=> Hydroxymethylbilane + 4 Ammonia (R00084, EC 2.5.1.61). Catalysed by hydroxymethylbilane synthase: hemC (AU39_19330).
(6) Hydroxymethylbilane => Uroporphyrinogen III. Hydroxymethylbilane <=> Uroporphyrinogen III + H2O (R03165, EC 4.2.1.75). Catalysed by uroporphyrinogen-III synthase: hemD (AU39_19325).
(7) Uroporphyrinogen III => Coproporphyrinogen III. Uroporphyrinogen III <=> Coproporphyrinogen III + 4 CO2 (R03197, EC 4.1.1.37). Catalysed by uroporphyrinogen decarboxylase: hemE (AU39_20490).
(8) Coproporphyrinogen III => Protoporphyrinogen IX. Coproporphyrinogen III + Oxygen <=> Protoporphyrinogen IX + 2 CO2 + 2 H2O (R03220, EC 1.3.3.3). Catalysed by coproporphyrinogen III oxidase: AU39_12350. Alternatively: Coproporphyrinogen III + 2 S-Adenosyl-L-methionine <=> Protoporphyrinogen IX + 2 CO2 + 2 L-Methionine + 2 5'-Deoxyadenosine (R06895, EC 1.3.98.3). Catalysed by oxygen-independent coproporphyrinogen III oxidase: AU39_19640, AU39_19675.
(9) Protoporphyrinogen IX => Protoporphyrin. Protoporphyrinogen IX + 3 Quinone <=> Protoporphyrin + 3 Hydroquinone (R09489, EC 1.3.5.3). Catalysed by menaquinone-dependent protoporphyrinogen oxidase: hemG (AU39_19560).
(10) Protoporphyrin => Heme. Protoporphyrin + Fe2+ <=> Heme + 2 H+ (R00310, EC 4.98.1.1). Catalysed by protoporphyrin/coproporphyrin ferrochelatase: AU39_02395.

[Cobalamin biosynthesis, cobyrinate a,c-diamide => cobalamin (module M00122, complete in this genome)]
(1) Cob(II)yrinate a,c diamide => Adenosyl cobyrinate a,c diamide. 2 ATP + 2 Cob(II)yrinate a,c diamide + [Reduced NADPH---hemoprotein reductase] <=> 2 Triphosphate + 2 Adenosyl cobyrinate a,c diamide + [Oxidized NADPH---hemoprotein reductase] (R12184, EC 2.5.1.17). Catalysed by cob(I)alamin adenosyltransferase: AU39_06770.
(2) Adenosyl cobyrinate a,c diamide => Adenosyl cobyrinate hexaamide. Adenosyl cobyrinate a,c diamide + 4 L-Glutamine + 4 ATP + 4 H2O <=> Adenosyl cobyrinate hexaamide + 4 L-Glutamate + 4 Orthophosphate + 4 ADP (R05225, EC 6.3.5.10). Catalysed by adenosylcobyric acid synthase: AU39_10190.
(3) Adenosyl cobyrinate hexaamide => Adenosyl cobinamide. ATP + Adenosyl cobyrinate hexaamide + (R)-1-Aminopropan-2-ol <=> ADP + Orthophosphate + Adenosyl cobinamide (R07302, EC 6.3.1.10). Catalysed by adenosylcobinamide-phosphate synthase: AU39_10265.
(4) Adenosyl cobinamide => Adenosyl cobinamide phosphate. Adenosyl cobinamide + ATP <=> Adenosyl cobinamide phosphate + ADP (R05221, EC 2.7.1.156). Catalysed by adenosylcobinamide kinase / adenosylcobinamide-phosphate guanylyltransferase: cobU (AU39_10185). Alternatively: Adenosyl cobinamide + GTP <=> Adenosyl cobinamide phosphate + GDP (R06558, EC 2.7.1.156). Catalysed by adenosylcobinamide kinase / adenosylcobinamide-phosphate guanylyltransferase: cobU.
  Alternative to steps 3-4: Adenosyl cobyrinate hexaamide => Adenosyl cobinamide phosphate. Adenosyl cobyrinate hexaamide + D-1-Aminopropan-2-ol O-phosphate + ATP <=> Adenosyl cobinamide phosphate + ADP + Orthophosphate (R06529, EC 6.3.1.10). Catalysed by adenosylcobinamide-phosphate synthase: AU39_10265.
(5) Adenosyl cobinamide phosphate => Adenosine-GDP-cobinamide. Adenosyl cobinamide phosphate + GTP <=> Adenosine-GDP-cobinamide + Diphosphate (R05222, EC 2.7.7.62). Catalysed by adenosylcobinamide kinase / adenosylcobinamide-phosphate guanylyltransferase: cobU.
(6) New starting compound: Dimethylbenzimidazole => N1-(5-Phospho-alpha-D-ribosyl)-5,6-dimethylbenzimidazole. Nicotinate D-ribonucleotide + Dimethylbenzimidazole <=> Nicotinate + N1-(5-Phospho-alpha-D-ribosyl)-5,6-dimethylbenzimidazole + H+ (R04148, EC 2.4.2.21). Catalysed by nicotinate-nucleotide--dimethylbenzimidazole phosphoribosyltransferase: cobT (AU39_10175).
(7) N1-(5-Phospho-alpha-D-ribosyl)-5,6-dimethylbenzimidazole => alpha-Ribazole. N1-(5-Phospho-alpha-D-ribosyl)-5,6-dimethylbenzimidazole + H2O <=> alpha-Ribazole + Orthophosphate (R04594, EC 3.1.3.73). Catalysed by alpha-ribazole phosphatase: AU39_03135.
(8) Adenosine-GDP-cobinamide + alpha-Ribazole => Cobamide coenzyme. Cobamide coenzyme + GMP <=> Adenosine-GDP-cobinamide + alpha-Ribazole (R05223, EC 2.7.8.26). Catalysed by adenosylcobinamide-GDP ribazoletransferase: cobS (AU39_10180).

[Pimeloyl-ACP biosynthesis, BioC-BioH pathway, malonyl-ACP => pimeloyl-ACP (module M00572, complete in this genome)]
(1) Malonyl-[acyl-carrier protein] => Malonyl-[acp] methyl ester. S-Adenosyl-L-methionine + Malonyl-[acyl-carrier protein] <=> S-Adenosyl-L-homocysteine + Malonyl-[acp] methyl ester (R09543, EC 2.1.1.197). Catalysed by malonyl-CoA O-methyltransferase: AU39_03845.
(2) Malonyl-[acp] methyl ester => 3-Ketoglutaryl-[acp] methyl ester. Malonyl-[acp] methyl ester + Malonyl-[acyl-carrier protein] <=> 3-Ketoglutaryl-[acp] methyl ester + CO2 + Acyl-carrier protein (R10115, EC 2.3.1.179, 2.3.1.41). Catalysed by 3-oxoacyl-[acyl-carrier-protein] synthase I: AU39_11950; 3-oxoacyl-[acyl-carrier-protein] synthase II: AU39_09595.
(3) 3-Ketoglutaryl-[acp] methyl ester => 3-Hydroxyglutaryl-[acp] methyl ester. 3-Ketoglutaryl-[acp] methyl ester + NADPH + H+ <=> 3-Hydroxyglutaryl-[acp] methyl ester + NADP+ (R10116, EC 1.1.1.100). Catalysed by 3-oxoacyl-[acyl-carrier protein] reductase: fabG (AU39_09605).
(4) 3-Hydroxyglutaryl-[acp] methyl ester => Enoylglutaryl-[acp] methyl ester. 3-Hydroxyglutaryl-[acp] methyl ester <=> Enoylglutaryl-[acp] methyl ester + H2O (R10117, EC 4.2.1.59). Catalysed by 3-hydroxyacyl-[acyl-carrier-protein] dehydratase: AU39_01160.
(5) Enoylglutaryl-[acp] methyl ester => Glutaryl-[acp] methyl ester. Enoylglutaryl-[acp] methyl ester + NADPH + H+ <=> Glutaryl-[acp] methyl ester + NADP+ (R10118, EC 1.3.1.10). Catalysed by enoyl-[acyl-carrier protein] reductase I: AU39_06875.
(6) Glutaryl-[acp] methyl ester => 3-Ketopimeloyl-[acp] methyl ester. Glutaryl-[acp] methyl ester + Malonyl-[acyl-carrier protein] <=> 3-Ketopimeloyl-[acp] methyl ester + CO2 + Acyl-carrier protein (R10119, EC 2.3.1.179, 2.3.1.41). Catalysed by 3-oxoacyl-[acyl-carrier-protein] synthase I: AU39_11950; 3-oxoacyl-[acyl-carrier-protein] synthase II: AU39_09595.
(7) 3-Ketopimeloyl-[acp] methyl ester => 3-Hydroxypimeloyl-[acp] methyl ester. 3-Ketopimeloyl-[acp] methyl ester + NADPH + H+ <=> 3-Hydroxypimeloyl-[acp] methyl ester + NADP+ (R10120, EC 1.1.1.100). Catalysed by 3-oxoacyl-[acyl-carrier protein] reductase: fabG.
(8) 3-Hydroxypimeloyl-[acp] methyl ester => Enoylpimeloyl-[acp] methyl ester. 3-Hydroxypimeloyl-[acp] methyl ester <=> Enoylpimeloyl-[acp] methyl ester + H2O (R10121, EC 4.2.1.59). Catalysed by 3-hydroxyacyl-[acyl-carrier-protein] dehydratase: AU39_01160.
(9) Enoylpimeloyl-[acp] methyl ester => Pimeloyl-[acyl-carrier protein] methyl ester. Enoylpimeloyl-[acp] methyl ester + NADPH + H+ <=> Pimeloyl-[acyl-carrier protein] methyl ester + NADP+ (R10122, EC 1.3.1.10). Catalysed by enoyl-[acyl-carrier protein] reductase I: AU39_06875.
(10) Pimeloyl-[acyl-carrier protein] methyl ester => Pimeloyl-[acyl-carrier protein]. Pimeloyl-[acyl-carrier protein] methyl ester + H2O <=> Pimeloyl-[acyl-carrier protein] + Methanol (R09725, EC 3.1.1.85). Catalysed by pimeloyl-[acyl-carrier protein] methyl ester esterase: AU39_17210.

[Riboflavin biosynthesis, plants and bacteria, GTP => riboflavin/FMN/FAD (module M00125, complete in this genome)]
(1) GTP => 2,5-Diamino-6-(5-phospho-D-ribosylamino)pyrimidin-4(3H)-one. GTP + 4 H2O <=> Formate + 2,5-Diamino-6-(5-phospho-D-ribosylamino)pyrimidin-4(3H)-one + 2 Orthophosphate (R00425, EC 3.5.4.25). Catalysed by GTP cyclohydrolase II: ribA (AU39_06815).
(2) 2,5-Diamino-6-(5-phospho-D-ribosylamino)pyrimidin-4(3H)-one => 5-Amino-6-(5'-phosphoribosylamino)uracil. 2,5-Diamino-6-(5-phospho-D-ribosylamino)pyrimidin-4(3H)-one + H2O <=> 5-Amino-6-(5'-phosphoribosylamino)uracil + Ammonia (R03459, EC 3.5.4.26). Catalysed by diaminohydroxyphosphoribosylaminopyrimidine deaminase / 5-amino-6-(5-phosphoribosylamino)uracil reductase: ribD (AU39_02030).
(3) 5-Amino-6-(5'-phosphoribosylamino)uracil => 5-Amino-6-(5'-phospho-D-ribitylamino)uracil. 5-Amino-6-(5'-phospho-D-ribitylamino)uracil + NADP+ <=> 5-Amino-6-(5'-phosphoribosylamino)uracil + NADPH + H+ (R03458, EC 1.1.1.193). Catalysed by diaminohydroxyphosphoribosylaminopyrimidine deaminase / 5-amino-6-(5-phosphoribosylamino)uracil reductase: ribD.
(4) 5-Amino-6-(5'-phospho-D-ribitylamino)uracil => 5-Amino-6-(1-D-ribitylamino)uracil. 5-Amino-6-(5'-phospho-D-ribitylamino)uracil + H2O <=> 5-Amino-6-(1-D-ribitylamino)uracil + Orthophosphate (R07280, EC 3.1.3.104). Catalysed by FMN hydrolase / 5-amino-6-(5-phospho-D-ribitylamino)uracil phosphatase: AU39_04215; FMN hydrolase / 5-amino-6-(5-phospho-D-ribitylamino)uracil phosphatase: AU39_19375.
(5) New starting compound: D-Ribulose 5-phosphate => L-3,4-Dihydroxybutan-2-one 4-phosphate. D-Ribulose 5-phosphate <=> L-3,4-Dihydroxybutan-2-one 4-phosphate + Formate (R07281, EC 4.1.99.12). Catalysed by 3,4-dihydroxy 2-butanone 4-phosphate synthase: ribB (AU39_15460).
(6) 5-Amino-6-(1-D-ribitylamino)uracil + L-3,4-Dihydroxybutan-2-one 4-phosphate => 6,7-Dimethyl-8-(D-ribityl)lumazine. 5-Amino-6-(1-D-ribitylamino)uracil + L-3,4-Dihydroxybutan-2-one 4-phosphate <=> 6,7-Dimethyl-8-(D-ribityl)lumazine + 2 H2O + Orthophosphate (R04457, EC 2.5.1.78). Catalysed by 6,7-dimethyl-8-ribityllumazine synthase: ribH (AU39_02035).
(7) 6,7-Dimethyl-8-(D-ribityl)lumazine => Riboflavin. 2 6,7-Dimethyl-8-(D-ribityl)lumazine <=> Riboflavin + 5-Amino-6-(1-D-ribitylamino)uracil (R00066, EC 2.5.1.9). Catalysed by riboflavin synthase: AU39_08405.
(8) Riboflavin => FMN. ATP + Riboflavin <=> ADP + FMN (R00549, EC 2.7.1.26). Catalysed by riboflavin kinase / FMN adenylyltransferase: AU39_00220.
(9) FMN => FAD. ATP + FMN <=> Diphosphate + FAD (R00161, EC 2.7.7.2). Catalysed by riboflavin kinase / FMN adenylyltransferase: AU39_00220.

[Menaquinone biosynthesis, chorismate (+ polyprenyl-PP) => menaquinol (module M00116, complete in this genome)]
(1) Chorismate <=> Isochorismate (R01717, EC 5.4.4.2). Catalysed by menaquinone-specific isochorismate synthase: AU39_11595.
(2) Isochorismate => 2-Succinyl-5-enolpyruvyl-6-hydroxy-3-cyclohexene-1-carboxylate. Isochorismate + 2-Oxoglutarate <=> 2-Succinyl-5-enolpyruvyl-6-hydroxy-3-cyclohexene-1-carboxylate + CO2 (R08165, EC 2.2.1.9). Catalysed by 2-succinyl-5-enolpyruvyl-6-hydroxy-3-cyclohexene-1-carboxylate synthase: AU39_11590.
(3) 2-Succinyl-5-enolpyruvyl-6-hydroxy-3-cyclohexene-1-carboxylate => (1R,6R)-6-Hydroxy-2-succinylcyclohexa-2,4-diene-1-carboxylate. 2-Succinyl-5-enolpyruvyl-6-hydroxy-3-cyclohexene-1-carboxylate <=> (1R,6R)-6-Hydroxy-2-succinylcyclohexa-2,4-diene-1-carboxylate + Pyruvate (R08166, EC 4.2.99.20). Catalysed by 2-succinyl-6-hydroxy-2,4-cyclohexadiene-1-carboxylate synthase: AU39_11585.
(4) (1R,6R)-6-Hydroxy-2-succinylcyclohexa-2,4-diene-1-carboxylate => 2-Succinylbenzoate. 2-Succinylbenzoate + H2O <=> (1R,6R)-6-Hydroxy-2-succinylcyclohexa-2,4-diene-1-carboxylate (R04031, EC 4.2.1.113). Catalysed by o-succinylbenzoate synthase: AU39_11575.
(5) 2-Succinylbenzoate => 2-Succinylbenzoyl-CoA. ATP + 2-Succinylbenzoate + CoA <=> AMP + Diphosphate + 2-Succinylbenzoyl-CoA (R04030, EC 6.2.1.26). Catalysed by o-succinylbenzoate---CoA ligase: AU39_11570.
(6) 2-Succinylbenzoyl-CoA => 1,4-Dihydroxy-2-naphthoyl-CoA. 2-Succinylbenzoyl-CoA <=> 1,4-Dihydroxy-2-naphthoyl-CoA + H2O (R07263, EC 4.1.3.36). Catalysed by naphthoate synthase: AU39_11580.
(7) 1,4-Dihydroxy-2-naphthoyl-CoA => 1,4-Dihydroxy-2-naphthoate. 1,4-Dihydroxy-2-naphthoyl-CoA + H2O <=> 1,4-Dihydroxy-2-naphthoate + CoA (R07262, EC 3.1.2.28). Catalysed by 1,4-dihydroxy-2-naphthoyl-CoA hydrolase: AU39_08705.
(8) 1,4-Dihydroxy-2-naphthoate + all-trans-Polyprenyl diphosphate => Demethylmenaquinol. all-trans-Polyprenyl diphosphate + 1,4-Dihydroxy-2-naphthoate <=> Demethylmenaquinol + Diphosphate + CO2 (R10757, EC 2.5.1.74). Catalysed by 1,4-dihydroxy-2-naphthoate polyprenyltransferase: AU39_20090.
(9) Demethylmenaquinol => Menaquinol. Demethylmenaquinol + S-Adenosyl-L-methionine <=> Menaquinol + S-Adenosyl-L-homocysteine (R09736, EC 2.1.1.163). Catalysed by demethylmenaquinone methyltransferase / 2-methoxy-6-polyprenyl-1,4-benzoquinol methylase: ubiE (AU39_19480).

[Ubiquinone biosynthesis, prokaryotes, chorismate (+ polyprenyl-PP) => ubiquinol (module M00117, complete in this genome)]
(1) Chorismate <=> 4-Hydroxybenzoate. 4-Hydroxybenzoate + Pyruvate <=> Chorismate (R01302, EC 4.1.3.40). Catalysed by chorismate lyase: ubiC (AU39_20730).
(2) 4-Hydroxybenzoate + all-trans-Polyprenyl diphosphate => 4-Hydroxy-3-polyprenylbenzoate. all-trans-Polyprenyl diphosphate + 4-Hydroxybenzoate <=> 4-Hydroxy-3-polyprenylbenzoate + Diphosphate (R05000, EC 2.5.1.39). Catalysed by 4-hydroxybenzoate polyprenyltransferase: ubiA (AU39_20735).
(3) 4-Hydroxy-3-polyprenylbenzoate => 2-Polyprenylphenol. 2-Polyprenylphenol + CO2 <=> 4-Hydroxy-3-polyprenylbenzoate (R04985, EC 4.1.1.98). Catalysed by 4-hydroxy-3-polyprenylbenzoate decarboxylase: AU39_19520; flavin prenyltransferase: AU39_11835, AU39_14030.
(4) 2-Polyprenylphenol => 2-Polyprenyl-6-hydroxyphenol. 2-Polyprenylphenol + NADPH + H+ + Oxygen <=> 2-Polyprenyl-6-hydroxyphenol + NADP+ + H2O (R08768, EC 1.14.13.240). Catalysed by 2-polyprenylphenol 6-hydroxylase: AU39_14740.
(5) 2-Polyprenyl-6-hydroxyphenol => 2-Polyprenyl-6-methoxyphenol. 2-Polyprenyl-6-hydroxyphenol + S-Adenosyl-L-methionine <=> 2-Polyprenyl-6-methoxyphenol + S-Adenosyl-L-homocysteine (R08769, EC 2.1.1.222). Catalysed by 2-polyprenyl-6-hydroxyphenyl methylase / 3-demethylubiquinone-9 3-methyltransferase: AU39_11425.
(6) 2-Polyprenyl-6-methoxyphenol => 2-Methoxy-6-all-trans-polyprenyl-1,4-benzoquinol. 2-Polyprenyl-6-methoxyphenol + Oxygen <=> 2-Methoxy-6-all-trans-polyprenyl-1,4-benzoquinol + H2O (R12658, EC 1.14.13.-). Catalysed by 2-octaprenyl-6-methoxyphenol hydroxylase: AU39_14745.
(7) 2-Methoxy-6-all-trans-polyprenyl-1,4-benzoquinol => 5-Methoxy-2-methyl-3-(all-trans-polyprenyl)benzene-1,4-diol. S-Adenosyl-L-methionine + 2-Methoxy-6-all-trans-polyprenyl-1,4-benzoquinol <=> S-Adenosyl-L-homocysteine + 5-Methoxy-2-methyl-3-(all-trans-polyprenyl)benzene-1,4-diol (R09737, EC 2.1.1.201). Catalysed by demethylmenaquinone methyltransferase / 2-methoxy-6-polyprenyl-1,4-benzoquinol methylase: ubiE.
(8) 5-Methoxy-2-methyl-3-(all-trans-polyprenyl)benzene-1,4-diol => 3-Demethylubiquinol. 5-Methoxy-2-methyl-3-(all-trans-polyprenyl)benzene-1,4-diol + Reduced acceptor + Oxygen <=> 3-Demethylubiquinol + Acceptor + H2O (R12067, EC 1.14.99.60). Catalysed by 3-demethoxyubiquinol 3-hydroxylase: ubiF (AU39_03275).
(9) 3-Demethylubiquinol => Ubiquinol. S-Adenosyl-L-methionine + 3-Demethylubiquinol <=> S-Adenosyl-L-homocysteine + Ubiquinol (R12657, EC 2.1.1.64). Catalysed by 2-polyprenyl-6-hydroxyphenyl methylase / 3-demethylubiquinone-9 3-methyltransferase: AU39_11425.

[Thiamine biosynthesis, prokaryotes, AIR (+ DXP/tyrosine) => TMP/TPP (module M00127, complete in this genome)]
(1) Sulfur-carrier protein => Adenylyl-[sulfur-carrier protein]. Sulfur-carrier protein + ATP <=> Adenylyl-[sulfur-carrier protein] + Diphosphate (R07459, EC 2.7.7.73). Catalysed by sulfur carrier protein ThiS adenylyltransferase: AU39_20465.
(2) Adenylyl-[sulfur-carrier protein] => Thiocarboxy-[sulfur-carrier protein]. [Enzyme]-S-sulfanylcysteine + Adenylyl-[sulfur-carrier protein] + Reduced acceptor <=> AMP + Thiocarboxy-[sulfur-carrier protein] + [Enzyme]-cysteine + Acceptor (R07461, EC 2.8.1.4). Catalysed by tRNA uracil 4-sulfurtransferase: AU39_02075.
(3) New starting compound: L-Tyrosine => Iminoglycine. L-Tyrosine + S-Adenosyl-L-methionine + Reduced acceptor <=> Iminoglycine + 4-Cresol + 5'-Deoxyadenosine + L-Methionine + Acceptor (R10246, EC 4.1.99.19). Catalysed by 2-iminoacetate synthase: thiH (AU39_20450).
(4) 1-Deoxy-D-xylulose 5-phosphate + Iminoglycine + Thiocarboxy-[sulfur-carrier protein] => 2-[(2R,5Z)-2-Carboxy-4-methylthiazol-5(2H)-ylidene]ethyl phosphate. 1-Deoxy-D-xylulose 5-phosphate + Iminoglycine + Thiocarboxy-[sulfur-carrier protein] <=> 2-[(2R,5Z)-2-Carboxy-4-methylthiazol-5(2H)-ylidene]ethyl phosphate + Sulfur-carrier protein + 2 H2O (R10247, EC 2.8.1.10). Catalysed by thiazole synthase: AU39_20455.
(5) 2-[(2R,5Z)-2-Carboxy-4-methylthiazol-5(2H)-ylidene]ethyl phosphate => 2-(2-Carboxy-4-methylthiazol-5-yl)ethyl phosphate. Reaction R09977. No gene is listed for this step.
(6) New starting compound: Aminoimidazole ribotide => 4-Amino-2-methyl-5-(phosphooxymethyl)pyrimidine. Aminoimidazole ribotide + S-Adenosyl-L-methionine <=> 4-Amino-2-methyl-5-(phosphooxymethyl)pyrimidine + 5'-Deoxyadenosine + L-Methionine + Formate + CO (R03472, EC 4.1.99.17). Catalysed by phosphomethylpyrimidine synthase: AU39_20475.
(7) 4-Amino-2-methyl-5-(phosphooxymethyl)pyrimidine => 4-Amino-5-hydroxymethyl-2-methylpyrimidine diphosphate. ATP + 4-Amino-2-methyl-5-(phosphooxymethyl)pyrimidine <=> ADP + 4-Amino-5-hydroxymethyl-2-methylpyrimidine diphosphate (R04509, EC 2.7.4.7). Catalysed by hydroxymethylpyrimidine/phosphomethylpyrimidine kinase: AU39_10820.
(8) 4-Amino-5-hydroxymethyl-2-methylpyrimidine diphosphate + 2-(2-Carboxy-4-methylthiazol-5-yl)ethyl phosphate => Thiamin monophosphate. 4-Amino-5-hydroxymethyl-2-methylpyrimidine diphosphate + 2-(2-Carboxy-4-methylthiazol-5-yl)ethyl phosphate <=> Thiamin monophosphate + Diphosphate + CO2 (R10712, EC 2.5.1.3). Catalysed by thiamine-phosphate pyrophosphorylase: AU39_20470.
(9) Thiamin monophosphate => Thiamin diphosphate. ATP + Thiamin monophosphate <=> ADP + Thiamin diphosphate (R00617, EC 2.7.4.16). Catalysed by thiamine-monophosphate kinase: AU39_02045.

[Siroheme biosynthesis, glutamyl-tRNA => siroheme (module M00846, complete in this genome)]
(1) L-Glutamyl-tRNA(Glu) => (S)-4-Amino-5-oxopentanoate. Reaction R04109 (hemA), as in step 2 of module M00121.
(2) (S)-4-Amino-5-oxopentanoate => 5-Aminolevulinate. Reaction R02272 (AU39_01030), as in step 3 of module M00121.
(3) 5-Aminolevulinate => Porphobilinogen. Reaction R00036 (AU39_01795), as in step 4 of module M00121.
(4) Porphobilinogen => Hydroxymethylbilane. Reaction R00084 (hemC), as in step 5 of module M00121.
(5) Hydroxymethylbilane => Uroporphyrinogen III. Reaction R03165 (hemD), as in step 6 of module M00121.
(6) Uroporphyrinogen III => Precorrin 2. 2 S-Adenosyl-L-methionine + Uroporphyrinogen III <=> 2 S-Adenosyl-L-homocysteine + Precorrin 2 (R03194, EC 2.1.1.107). Catalysed by uroporphyrin-III C-methyltransferase / precorrin-2 dehydrogenase / sirohydrochlorin ferrochelatase: cysG (AU39_17055); uroporphyrin-III C-methyltransferase: AU39_19320.
(7) Precorrin 2 => Sirohydrochlorin. Precorrin 2 + NAD+ <=> Sirohydrochlorin + NADH + H+ (R03947, EC 1.3.1.76). Catalysed by uroporphyrin-III C-methyltransferase / precorrin-2 dehydrogenase / sirohydrochlorin ferrochelatase: cysG.
(8) Sirohydrochlorin => Siroheme. Siroheme + 2 H+ <=> Fe2+ + Sirohydrochlorin (R02864, EC 4.99.1.4). Catalysed by uroporphyrin-III C-methyltransferase / precorrin-2 dehydrogenase / sirohydrochlorin ferrochelatase: cysG.

[Ubiquinone biosynthesis, O2-independent, prokaryotes, chorismate (+ polyprenyl-PP) => ubiquinol (module M00989, complete in this genome)]
(1) Chorismate <=> 4-Hydroxybenzoate. Reaction R01302 (ubiC), as in step 1 of module M00117.
(2) 4-Hydroxybenzoate + all-trans-Polyprenyl diphosphate => 4-Hydroxy-3-polyprenylbenzoate. Reaction R05000 (ubiA), as in step 2 of module M00117.
(3) 4-Hydroxy-3-polyprenylbenzoate => 2-Polyprenylphenol. Reaction R04985 (AU39_19520, AU39_11835, AU39_14030), as in step 3 of module M00117.
(4) 2-Polyprenylphenol => 2-Polyprenyl-6-hydroxyphenol. 2-Polyprenylphenol + Prephenate + Acceptor <=> 2-Polyprenyl-6-hydroxyphenol + Phenylpyruvate + CO2 + Reduced acceptor (R13439, EC 1.97.1.15). Catalysed by 2-(all-trans-polyprenyl)phenol 6-hydroxylase (prephenate) UbiU: AU39_16025; 2-(all-trans-polyprenyl)phenol 6-hydroxylase (prephenate) UbiV: AU39_16030.
(5) 2-Polyprenyl-6-hydroxyphenol => 2-Polyprenyl-6-methoxyphenol. Reaction R08769 (AU39_11425), as in step 5 of module M00117.
(6) 2-Polyprenyl-6-methoxyphenol => 2-Methoxy-6-all-trans-polyprenyl-1,4-benzoquinol. 2-Polyprenyl-6-methoxyphenol + Prephenate + Acceptor <=> 2-Methoxy-6-all-trans-polyprenyl-1,4-benzoquinol + Phenylpyruvate + CO2 + Reduced acceptor (R13440, EC 1.97.1.15). Catalysed by 2-(all-trans-polyprenyl)phenol 6-hydroxylase (prephenate) UbiU: AU39_16025; 2-(all-trans-polyprenyl)phenol 6-hydroxylase (prephenate) UbiV: AU39_16030.
(7) 2-Methoxy-6-all-trans-polyprenyl-1,4-benzoquinol => 5-Methoxy-2-methyl-3-(all-trans-polyprenyl)benzene-1,4-diol. Reaction R09737 (ubiE), as in step 7 of module M00117.
(8) 5-Methoxy-2-methyl-3-(all-trans-polyprenyl)benzene-1,4-diol => 3-Demethylubiquinol. 5-Methoxy-2-methyl-3-(all-trans-polyprenyl)benzene-1,4-diol + Prephenate + Acceptor <=> 3-Demethylubiquinol + Phenylpyruvate + CO2 + Reduced acceptor (R13441, EC 1.97.1.15). Catalysed by 2-(all-trans-polyprenyl)phenol 6-hydroxylase (prephenate) UbiU: AU39_16025; 2-(all-trans-polyprenyl)phenol 6-hydroxylase (prephenate) UbiV: AU39_16030.
(9) 3-Demethylubiquinol => Ubiquinol. Reaction R12657 (AU39_11425), as in step 9 of module M00117.

[Tetrahydrofolate biosynthesis, GTP => THF (module M00126, complete in this genome)]
(1) GTP => Formamidopyrimidine nucleoside triphosphate. GTP + H2O <=> Formamidopyrimidine nucleoside triphosphate (R00428, EC 3.5.4.16). Catalysed by GTP cyclohydrolase IA: folE (AU39_11060).
(2) Formamidopyrimidine nucleoside triphosphate => 2,5-Diaminopyrimidine nucleoside triphosphate. Formamidopyrimidine nucleoside triphosphate + H2O <=> 2,5-Diaminopyrimidine nucleoside triphosphate + Formate (R05046, EC 3.5.4.16). Catalysed by GTP cyclohydrolase IA: folE.
(3) 2,5-Diaminopyrimidine nucleoside triphosphate <=> 2,5-Diamino-6-(5'-triphosphoryl-3',4'-trihydroxy-2'-oxopentyl)-amino-4-oxopyrimidine (R05048, EC 3.5.4.16). Catalysed by GTP cyclohydrolase IA: folE.
(4) 2,5-Diamino-6-(5'-triphosphoryl-3',4'-trihydroxy-2'-oxopentyl)-amino-4-oxopyrimidine => 7,8-Dihydroneopterin 3'-triphosphate. 7,8-Dihydroneopterin 3'-triphosphate + H2O <=> 2,5-Diamino-6-(5'-triphosphoryl-3',4'-trihydroxy-2'-oxopentyl)-amino-4-oxopyrimidine (R04639, EC 3.5.4.16). Catalysed by GTP cyclohydrolase IA: folE.
(5) 7,8-Dihydroneopterin 3'-triphosphate => Dihydroneopterin phosphate. 7,8-Dihydroneopterin 3'-triphosphate + H2O <=> Dihydroneopterin phosphate + Diphosphate (R04638, EC 3.6.1.67). Catalysed by dihydroneopterin triphosphate diphosphatase: nudB (AU39_05700).
(6) Dihydroneopterin phosphate => 7,8-Dihydroneopterin. Reaction R04621. No gene is listed for this step.
(7) 7,8-Dihydroneopterin => 6-(Hydroxymethyl)-7,8-dihydropterin. 7,8-Dihydroneopterin <=> Glycolaldehyde + 6-(Hydroxymethyl)-7,8-dihydropterin (R03504, EC 4.1.2.25). Catalysed by 7,8-dihydroneopterin aldolase/epimerase/oxygenase: folB (AU39_15515).
(8) 6-(Hydroxymethyl)-7,8-dihydropterin => 6-Hydroxymethyl-7,8-dihydropterin diphosphate. ATP + 6-(Hydroxymethyl)-7,8-dihydropterin <=> AMP + 6-Hydroxymethyl-7,8-dihydropterin diphosphate (R03503, EC 2.7.6.3). Catalysed by 2-amino-4-hydroxy-6-hydroxymethyldihydropteridine diphosphokinase: AU39_00935.
(9) From the product of step 7: 6-(Hydroxymethyl)-7,8-dihydropterin => Dihydropteroate. 6-(Hydroxymethyl)-7,8-dihydropterin + 4-Aminobenzoate <=> Dihydropteroate + H2O (R03066, EC 2.5.1.15). Catalysed by dihydropteroate synthase: folP (AU39_16130).
(10) From the product of step 8: 6-Hydroxymethyl-7,8-dihydropterin diphosphate => Dihydropteroate. 6-Hydroxymethyl-7,8-dihydropterin diphosphate + 4-Aminobenzoate <=> Diphosphate + Dihydropteroate (R03067, EC 2.5.1.15). Catalysed by dihydropteroate synthase: folP.
(11) Dihydropteroate => Dihydrofolate. ATP + Dihydropteroate + L-Glutamate <=> ADP + Orthophosphate + Dihydrofolate (R02237, EC 6.3.2.12, 6.3.2.17). Catalysed by dihydrofolate synthase / folylpolyglutamate synthase: AU39_11885.
(12) Dihydrofolate <=> Tetrahydrofolate. Tetrahydrofolate + NAD+ <=> Dihydrofolate + NADH + H+ (R00936, EC 1.5.1.3). Catalysed by dihydrofolate reductase: folA (AU39_00435). Alternatively: Tetrahydrofolate + NADP+ <=> Dihydrofolate + NADPH + H+ (R00939, EC 1.5.1.3). Catalysed by dihydrofolate reductase: folA.

[Pyridoxal phosphate biosynthesis, erythrose-4P => pyridoxal-P (module M00124, complete in this genome)]
(1) D-Erythrose 4-phosphate <=> 4-Phospho-D-erythronate. D-Erythrose 4-phosphate + NAD+ + H2O <=> 4-Phospho-D-erythronate + NADH + H+ (R01825, EC 1.2.1.72). Catalysed by D-erythrose 4-phosphate dehydrogenase: gapA (AU39_14810).
(2) 4-Phospho-D-erythronate <=> 2-Oxo-3-hydroxy-4-phosphobutanoate. 4-Phospho-D-erythronate + NAD+ <=> 2-Oxo-3-hydroxy-4-phosphobutanoate + NADH + H+ (R04210, EC 1.1.1.290). Catalysed by erythronate-4-phosphate dehydrogenase: AU39_11910.
